One subsystem of KBase model GCF_000455605.1, a genome-scale metabolic model of Flavobacterium indicum GPTSA100-9 = DSM 17447: 11 reactions and 9 genes.
The model file names no subsystems; reactions are grouped by the subsystem or pathway that their identifiers have in BiGG, VMH, KEGG or MetaCyc, so a group may be only a fragment of its pathway.

1. L-Cysteine hydrogen-sulfide-lyase (deaminating; pyruvate-forming), EC 4.1.99.1, 4.4.1.1, 4.4.1.28
   H2O + L-Cysteine => NH3 + Pyruvate + H+ + H2S  (cytosol)
   Genes: KQS_RS00460

2. O4-succinyl-L-homoserine:hydrogen sulfide S-(3-amino-3-carboxypropyl)transferase, EC 2.5.1.-, 2.5.1.48
   H2S + O-Succinyl-L-homoserine => Succinate + Homocysteine  (cytosol)
   Genes: KQS_RS04125 and KQS_RS02430 and KQS_RS02410

3. 5-Methyltetrahydrofolate:L-homocysteine S-methyltransferase, EC 2.1.1.13
   Homocysteine + 5-Methyltetrahydrofolate <=> L-Methionine + Tetrahydrofolate  (cytosol)
   Genes: KQS_RS02435

4. ATP:L-methionine S-adenosyltransferase, EC 2.5.1.6
   H2O + ATP + L-Methionine => Phosphate + PPi + S-Adenosyl-L-methionine + H+  (cytosol)
   Genes: KQS_RS02400

5. S-adenosyl-L-methionine carboxy-lyase [(5-deoxy-5-adenosyl)(3-aminopropyl)methylsulfonium-forming], EC 4.1.1.50
   S-Adenosyl-L-methionine + H+ => CO2 + S-Adenosylmethioninamine  (cytosol)

6. S-Adenosylmethioninamine:putrescine 3-aminopropyltransferase, EC 2.5.1.16
   Putrescine + S-Adenosylmethioninamine => H+ + 5-Methylthioadenosine + Spermidine  (cytosol)
   Genes: KQS_RS00830

7. L-methionine:oxidized-thioredoxin S-oxidoreductase, EC 1.8.4.13, 1.8.4.14
   H2O + L-Methionine + trdox <=> L-Methionine S-oxide + trdrd  (cytosol)
   Genes: KQS_RS05595

8. O-acetyl-L-homoserine acetate-lyase (L-homocysteine forming)
   H2S2O3 + O-Acetyl-L-homoserine + trdrd => Acetate + H+ + Sulfite + Homocysteine + trdox  (cytosol)
   Genes: KQS_RS02410 and KQS_RS04125 and KQS_RS02430

9. S-Adenosyl-L-homocysteine hydrolase, EC 3.3.1.1
   H2O + S-Adenosyl-homocysteine <=> Homocysteine + Adenosine  (cytosol)
   Genes: KQS_RS02130

10. O-acetyl-L-homoserine:hydrogen sulfide S-(3-amino-3-carboxypropyl)transferase, EC 2.5.1.49, 4.2.99.10
   H2S + O-Acetyl-L-homoserine => Acetate + Homocysteine  (cytosol)
   Genes: KQS_RS02410 and KQS_RS04125 and KQS_RS02430

11. Succinyl-CoA:L-homoserine O-succinyltransferase, EC 2.3.1.46
   Succinyl-CoA + L-Homoserine => CoA + O-Succinyl-L-homoserine  (cytosol)

Genes: KQS_RS04125, KQS_RS02430, KQS_RS02410, KQS_RS00460, KQS_RS02400, KQS_RS05595, KQS_RS02435, KQS_RS00830, KQS_RS02130

Subsystem: Cysteine and methionine metabolism